# Valine, leucine and isoleucine degradation - Xylella fastidiosa 9a5c
KEGG pathway xfa00280
Organism: Xylella fastidiosa 9a5c (Prokaryotes > Bacteria > other Gammaproteobacteria > Xylella)
Genes are placed on KEGG's reference pathway by orthology. The organism may not use every step.
Class: Metabolism > Amino acid metabolism

[Reactions]
  L-Leucine <=> 4-Methyl-2-oxopentanoate. L-Leucine + 2-Oxoglutarate <=> 4-Methyl-2-oxopentanoate + L-Glutamate (R01090, EC 2.6.1.42). Catalysed by branched-chain amino acid aminotransferase: XF_1999.
  Enzyme N6-(dihydrolipoyl)lysine => Enzyme N6-(lipoyl)lysine. Enzyme N6-(dihydrolipoyl)lysine + NAD+ <=> Enzyme N6-(lipoyl)lysine + NADH + H+ (R07618, EC 1.8.1.4). Catalysed by dihydrolipoyl dehydrogenase: XF_0868, XF_1548.
  L-Valine <=> 3-Methyl-2-oxobutanoic acid. L-Valine + 2-Oxoglutarate <=> 3-Methyl-2-oxobutanoic acid + L-Glutamate (R01214, EC 2.6.1.42). Catalysed by branched-chain amino acid aminotransferase: XF_1999.
  L-Isoleucine <=> (S)-3-Methyl-2-oxopentanoic acid. L-Isoleucine + 2-Oxoglutarate <=> (S)-3-Methyl-2-oxopentanoic acid + L-Glutamate (R02199, EC 2.6.1.42). Catalysed by branched-chain amino acid aminotransferase: XF_1999.
